A KEGG organism pathway
Organism: Streptococcus pneumoniae SPNA45 (serotype 3) (Prokaryotes > Bacteria > Bacilli > Streptococcus)
The steps and any description are KEGG's general ones. This genome's genes are matched to them by orthology.

Genes
- trcF (SPNA45_00006): putative putative transcription-repair coupling factor [K03723; EC 5.6.2.4]
- uvrA (SPNA45_01840): UvrABC system protein A (UvrA protein) [K03701]
- uvrB (SPNA45_00950): UvrABC system protein B (UvrB protein) [K03702]
- uvrC (SPNA45_01488): UvrABC DNA repair system protein C [K03703]
- pcrA (SPNA45_01381): putative ATP-dependent DNA helicase [K03657; EC 5.6.2.4]
- polA (SPNA45_01993): DNA polymerase I [K02335; EC 2.7.7.7]
- lig (SPNA45_01409): DNA ligase [K01972; EC 6.5.1.2]

This pathway is Nucleotide excision repair - Streptococcus pneumoniae SPNA45 (serotype 3).
KEGG pathway snu03420
Class: Genetic Information Processing > Replication and repair
